Phosphatidylethanolamine Biosynthesis PE(15:0/PGE1) (SMP0127169, PW128788)

Organism: Homo sapiens
Category: Metabolite Pathway / Metabolic

Description:
Phosphatidylethanolamines (PE) are a class of phospholipids that incorporate a phosphoric acid headgroup into a diacylglycerol backbone. They are the second most abundant phospholipid in eukaryotic cell membranes, and contrary to phosphatidylcholine, it is concentrated with phosphatidylserine in the cell membrane's inner leaflet. In Homo sapiens, there exist two phosphatidylethanolamine biosynthesis pathways. In the visualization, all enzymes that are dark green in colour are membrane-localized. The first pathway synthesizes phosphatidylethanolamine from ethanolamine via the Kennedy pathway. First, the cytosol-localized enzyme choline/ethanolamine kinase catalyzes the conversion of choline into phosphocholine. Second, choline-phosphate cytidylyltransferase, localized to the endoplasmic reticulum membrane, catalyzes the conversion of phosphocholine to CDP-choline. Last, choline/ethanolaminephosphotransferase catalyzes phosphatidylcholine biosynthesis from CDP-choline. It requires either magnesium or manganese ions as cofactors. Phosphatidylethanolamine is also synthesized from phosphatidylserine at the mitochondrial inner membrane by phosphatidylserine decarboxylase. Phosphatidylserine, itself, is synthesized using a base-exchange reaction with phosphatidylcholine. This reaction is catalyzed by phosphatidylserine synthase which is located in the endoplasmic reticulum membrane.

Reactions among these elements:
1. Ethanolamine + Adenosine triphosphate => O-Phosphoethanolamine + Adenosine diphosphate + Hydrogen Ion; catalysed by Choline/ethanolamine kinase (CHKA)
2. Cytidine triphosphate + O-Phosphoethanolamine => Pyrophosphate + CDP-ethanolamine; catalysed by Ethanolamine-phosphate cytidylyltransferase (PCYT2)

Proteins:
Choline/ethanolamine kinase (CHKB, Q9Y259); Ethanolamine-phosphate cytidylyltransferase (PCYT2, Q99447); PhosphatidylSerine SYnthase; Choline/EthanolaminePhosphoTransferase

Genes in the diagram:
CHKA, PTDSS1, PISD, CEPT1

Metabolites:
Adenosine diphosphate; Adenosine triphosphate; Carbon dioxide; CDP-ethanolamine; Choline; Cytidine monophosphate; Cytidine triphosphate; Ethanolamine; Hydrogen Ion; L-Serine; O-Phosphoethanolamine; Phosphatidylcholine; Pyrophosphate

References:
PMID 22791820, PMID 10893425, PMID 19915674, PMID 1618328, PMID 16554811, PMID 15489334, PMID 9083101, PMID 14702039